Phenylalanine, tyrosine and tryptophan biosynthesis in an organism or community that the file does not name
Subsystem of BPE_RA3 (Devlin-Moyer/macaw), a genome-scale metabolic model of an organism or community that the file does not name. It holds 20 reactions and 19 genes.

reaction | equation | compartment | EC | gene rule | PMID
R00691: L-arogenate hydro-lyase (decarboxylating; L-phenylalanine-forming) | L-Arogenate => H2O + CO2 + L-Phenylalanine | system | 4.2.1.51, 4.2.1.91 | BP0946 or BP2318 | -
R00732: L-arogenate:NAD+ oxidoreductase | NAD+ + L-Arogenate <=> NADH + CO2 + H+ + L-Tyrosine | system | 1.3.1.43, 1.3.1.79 | BP0947 | -
R01073: N-(5-Phospho-D-ribosyl)anthranilate:pyrophosphate phosphoribosyl-transferase | Diphosphate + N-(5-Phospho-D-ribosyl)anthranilate <=> Anthranilate + 5-Phospho-alpha-D-ribose 1-diphosphate | system | 2.4.2.18 | BP3262 or BP3263 | -
R00985: chorismate pyruvate-lyase (amino-accepting; anthranilate-forming) | Ammonia + Chorismate <=> H2O + Pyruvate + Anthranilate | system | 4.1.3.27 | BP3262 or BP3264 or BP3263 | -
R00986: Chorismate pyruvate-lyase (amino-accepting) | L-Glutamine + Chorismate <=> Pyruvate + L-Glutamate + Anthranilate | system | 4.1.3.27 | BP3262 or BP3264 or BP3263 | -
R01731: L-arogenate:2-oxoglutarate aminotransferase | Oxaloacetate + L-Arogenate <=> L-Aspartate + Prephenate | system | 2.6.1.57, 2.6.1.78 | BP1795 or BP2858 | -
R01373: prephenate hydro-lyase (decarboxylating; phenylpyruvate-forming) | Prephenate <=> H2O + CO2 + Phenylpyruvate | system | 4.2.1.51, 4.2.1.91 | BP0946 or BP2318 | -
R01715: Chorismate pyruvatemutase | Chorismate <=> Prephenate | system | 5.4.99.5 | BP0946 | -
R01728: Prephenate:NAD+ oxidoreductase(decarboxylating) | NAD+ + Prephenate <=> NADH + CO2 + H+ + 3-(4-Hydroxyphenyl)pyruvate | system | 1.3.1.12 | BP0947 | -
R01826: Phosphoenolpyruvate:D-erythrose-4-phosphate C-(1-carboxyvinyl)transferase (phosphate hydrolysing, 2-carboxy-2-oxoethyl-forming) | H2O + Phosphoenolpyruvate + D-Erythrose 4-phosphate <=> Orthophosphate + 2-Dehydro-3-deoxy-D-arabino-heptonate 7-phosphate | system | 2.5.1.54 | BP2908 | -
R03083: 2-Dehydro-3-deoxy-D-arabino-heptonate 7-phosphate phosphate-lyase (cyclyzing) | 2-Dehydro-3-deoxy-D-arabino-heptonate 7-phosphate <=> Orthophosphate + 3-Dehydroquinate | system | 4.2.3.4 | BP3656 or BP3657 | -
R03084: 3-Dehydroquinate hydro-lyase | 3-Dehydroquinate <=> H2O + 3-Dehydroshikimate | system | 4.2.1.10 | BP2998 | -
R02413: Shikimate:NADP+ 3-oxidoreductase | NADP+ + Shikimate <=> NADPH + H+ + 3-Dehydroshikimate | system | 1.1.1.25, 1.1.1.282 | BP3004 | -
R02412: ATP:shikimate 3-phosphotransferase | ATP + Shikimate <=> ADP + Shikimate 3-phosphate | system | 2.7.1.71 | BP3656 or BP3657 | -
R03460: Phosphoenolpyruvate:3-phosphoshikimate 5-O-(1-carboxyvinyl)-transferase | Phosphoenolpyruvate + Shikimate 3-phosphate <=> Orthophosphate + 5-O-(1-Carboxyvinyl)-3-phosphoshikimate | system | 2.5.1.19 | BP0948 | -
R01714: 5-O-(1-Carboxyvinyl)-3-phosphoshikimate phosphate-lyase (chorismate-forming) | 5-O-(1-Carboxyvinyl)-3-phosphoshikimate <=> Orthophosphate + Chorismate | system | 4.2.3.5 | BP1462 | -
R03509: N-(5-Phospho-beta-D-ribosyl)anthranilate ketol-isomerase | N-(5-Phospho-D-ribosyl)anthranilate <=> 1-(2-Carboxyphenylamino)-1-deoxy-D-ribulose 5-phosphate | system | 5.3.1.24 | BP1490 | -
R03508: 1-(2-Carboxyphenylamino)-1-deoxy-D-ribulose-5-phosphate carboxy-lyase(cyclizing) | 1-(2-Carboxyphenylamino)-1-deoxy-D-ribulose 5-phosphate <=> H2O + CO2 + Indoleglycerol phosphate | system | 4.1.1.48 | BP3261 | -
R02340: (1S,2R)-1-C-(indol-3-yl)glycerol 3-phosphate D-glyceraldehyde-3-phosphate-lyase | Indoleglycerol phosphate <=> D-Glyceraldehyde 3-phosphate + Indole | system | 4.1.2.8, 4.2.1.20 | BP3590 or BP3589 | -
R00674: L-serine hydro-lyase (adding indole; L-tryptophan-forming) | L-Serine + Indole <=> H2O + L-Tryptophan | system | 4.2.1.20, 4.2.1.122 | BP3590 or BP3589 | -